A KEGG organism pathway
Organism: Pectobacterium carotovorum subsp. carotovorum PC1 (Prokaryotes > Bacteria > Enterobacteria > Pectobacterium)
Genes are placed on KEGG's reference pathway by orthology. The organism may not use every step.

Reactions:
- 5-Oxopentanoate <=> Glutarate. 5-Oxopentanoate + NAD+ + H2O <=> Glutarate + NADH + H+ (R02401, EC 1.2.1.20). Catalysed by succinate-semialdehyde dehydrogenase / glutarate-semialdehyde dehydrogenase: PC1_2232, PC1_0265.
- Crotonoyl-CoA => (S)-3-Hydroxybutanoyl-CoA. (S)-3-Hydroxybutanoyl-CoA <=> Crotonoyl-CoA + H2O (R03026, EC 4.2.1.17). Catalysed by 3-hydroxyacyl-CoA dehydrogenase / enoyl-CoA hydratase / 3-hydroxybutyryl-CoA epimerase: PC1_2821; 3-hydroxyacyl-CoA dehydrogenase / enoyl-CoA hydratase / 3-hydroxybutyryl-CoA epimerase / enoyl-CoA isomerase: PC1_4044.
- (S)-3-Hydroxybutanoyl-CoA <=> Acetoacetyl-CoA. (S)-3-Hydroxybutanoyl-CoA + NAD+ <=> Acetoacetyl-CoA + NADH + H+ (R01975, EC 1.1.1.35). Catalysed by 3-hydroxyacyl-CoA dehydrogenase / enoyl-CoA hydratase / 3-hydroxybutyryl-CoA epimerase: PC1_2821; 3-hydroxyacyl-CoA dehydrogenase / enoyl-CoA hydratase / 3-hydroxybutyryl-CoA epimerase / enoyl-CoA isomerase: PC1_4044.
- Acetoacetyl-CoA => Acetyl-CoA. 2 Acetyl-CoA <=> CoA + Acetoacetyl-CoA (R00238, EC 2.3.1.9). Catalysed by acetyl-CoA C-acetyltransferase: PC1_1160.
- L-Lysine <=> D-Lysine (R00460, EC 5.1.1.10). Catalysed by amino-acid racemase: PC1_1171.
- (R)-2-Hydroxyglutarate <=> 2-Oxoglutarate (R13036, EC 1.1.-.-). Catalysed by (R)-2-hydroxyglutarate dehydrogenase: PC1_2453.
- [Dihydrolipoyllysine-residue succinyltransferase] S-glutaryldihydrolipoyllysine => Glutaryl-CoA. Glutaryl-CoA + Enzyme N6-(dihydrolipoyl)lysine <=> CoA + [Dihydrolipoyllysine-residue succinyltransferase] S-glutaryldihydrolipoyllysine (R02571, EC 2.3.1.61). Catalysed by 2-oxoglutarate dehydrogenase E2 component (dihydrolipoamide succinyltransferase): PC1_1237.
- Enzyme N6-(dihydrolipoyl)lysine => Enzyme N6-(lipoyl)lysine. Enzyme N6-(dihydrolipoyl)lysine + NAD+ <=> Enzyme N6-(lipoyl)lysine + NADH + H+ (R07618, EC 1.8.1.4). Catalysed by dihydrolipoyl dehydrogenase: PC1_3566.
- Cadaverine => 5-Aminopentanal. Cadaverine + 2-Oxoglutarate <=> 5-Aminopentanal + L-Glutamate (R12214, EC 2.6.1.82). Catalysed by putrescine aminotransferase: PC1_1416, PC1_0434.
- 5-Aminopentanal => 5-Aminopentanoate. 5-Aminopentanal + NAD+ + H2O <=> 5-Aminopentanoate + NADH + H+ (R12215, EC 1.2.1.19). Catalysed by aminobutyraldehyde dehydrogenase: PC1_1415.
- Acetoacetate + Butanoyl-CoA => Acetoacetyl-CoA. Butanoyl-CoA + Acetoacetate <=> Butanoic acid + Acetoacetyl-CoA (R01365, EC 2.8.3.9). Catalysed by acetate CoA/acetoacetate CoA-transferase alpha subunit: PC1_1162; acetate CoA/acetoacetate CoA-transferase beta subunit: PC1_1161.
- D-Lysine <=> 6-Amino-2-oxohexanoate. D-Lysine + 2-Oxo acid <=> 6-Amino-2-oxohexanoate + D-Amino acid (R02851, EC 2.6.1.21). Catalysed by D-alanine transaminase: PC1_2868.

The pathway described above: Lysine degradation - Pectobacterium carotovorum subsp. carotovorum PC1
KEGG pathway pct00310
Class: Metabolism > Amino acid metabolism
